488.146 (emmamglass/PATHGENN): Chlorocyclohexane and chlorobenzene degradation
Organism: Neisseria mucosa
5 reactions and 3 genes.
The model file names no subsystems; reactions are grouped by the subsystem or pathway that their identifiers have in BiGG, VMH, KEGG or MetaCyc, so a group may be only a fragment of its pathway.
The model names genes by KEGG entries, such as llu:AKJ09_01258. These are probably homologs, not this organism's own genes.

- trans-4-Carboxymethylenebut-2-en-4-olide + H2O <-> Maleylacetate + H+ in the cytosol. 4-carboxymethylenebut-2-en-4-olide lactonohydrolase (EC 3.1.1.45), encoded by llu:AKJ09_01258 or xba:C7S18_18470 or lgl:AO203_08880.
- 4-Carboxymethylenebut-2-en-4-olide + H2O <-> H+ + Maleylacetate in the cytosol. 4-Carboxymethylenebut-2-en-4-olide lactonohydrolase (EC 3.1.1.45), encoded by llu:AKJ09_01258 or xba:C7S18_18470 or lgl:AO203_08880.
- 2,5-Dichloro-carboxymethylenebut-2-en-4-olide + H2O -> 2,5-Dichloro-4-oxohex-2-enedioate + H+ in the cytosol. 4-carboxymethylenebut-2-en-4-olide lactonohydrolase (EC 3.1.1.45), encoded by llu:AKJ09_01258 or xba:C7S18_18470 or lgl:AO203_08880.
- 2,3,5-Trichlorodienelactone + H2O -> 2,3,5-Trichloromaleylacetate + H+ in the cytosol. 2,3,5-trichlorodienelactone lactonohydrolase (EC 3.1.1.45), encoded by llu:AKJ09_01258 or xba:C7S18_18470 or lgl:AO203_08880.
- Protoanemonin + H2O <-> cis-Acetylacrylate + H+ in the cytosol. Protoanemonin lactonohydrolase (EC 3.1.1.45), encoded by llu:AKJ09_01258 or xba:C7S18_18470 or lgl:AO203_08880.

Genes: llu:AKJ09_01258, xba:C7S18_18470, lgl:AO203_08880